# Cardiolipin Biosynthesis CL(18:0/14:0/22:6(4Z,7Z,10Z,13Z,16Z,19Z)/20:5(5Z,8Z,11Z,14Z,17Z)) (SMP0289394)

Organism: Mus musculus
Category: Metabolite Pathway / Metabolic

## Reactions among these elements
1. Dihydroxyacetone phosphate + NADH => Glycerol 3-phosphate + NAD; catalysed by Glycerol-3-phosphate dehydrogenase [NAD(+)], cytoplasmic (Gpd1)

## Proteins
Glycerol-3-phosphate dehydrogenase [NAD(+)], cytoplasmic (Gpd1, P13707); Glycerol-3-phosphate dehydrogenase [NAD(+)], cytoplasmic (Gpd1, Q5DTS5); 1-Acyl-sn-glycerol-3-phosphate acyltransferase epsilon (Agpat5, Q9D1E8); 1-acyl-sn-glycerol-3-phosphate acyltransferase epsilon (Agpat5, Q8CGN6); Phosphatidate cytidylyltransferase 2 (Cds2, Q99L43); Phosphatidate cytidylyltransferase 2 (Cds2, Q6NSU1); CDP-diacylglycerol--glycerol-3-phosphate 3-phosphatidyltransferase, mitochondrial (Pgs1, Q8BHF7); CDP-diacylglycerol--glycerol-3-phosphate 3-phosphatidyltransferase, mitochondrial (Pgs1, Q8R4R7); Phosphatidylglycerophosphatase and protein-tyrosine phosphatase 1 (Ptpmt1, Q66GT5); Phosphatidylglycerophosphatase and protein-tyrosine phosphatase 1 (Ptpmt1, Q9D622); Glycerol-3-phosphate acyltransferase; Cardiolipin synthase

## Genes in the diagram
Gpam, Crls1

## Metabolites
CDP-DG(18:0/14:0); Coenzyme A; Cytidine monophosphate; Cytidine triphosphate; Dihydroxyacetone phosphate; Glycerol 3-phosphate; Heptadecanoyl-CoA; Hydrogen Ion; LysoPA(18:0/0:0); NAD; NADH; PA(18:0/14:0); PG(16:0/16:0); PGP(18:0/14:0); Phosphate; Pyrophosphate; Tetradecanoyl-CoA ; Water

## Description
Cardiolipin (CL) is an important component of the inner mitochondrial membrane where it constitutes about 20% of the total lipid composition. It is essential for the optimal function of numerous enzymes that are involved in mitochondrial energy metabolism (Wikipedia). Cardiolipin biosynthesis occurs mainly in the mitochondria, but there also exists an alternative synthesis route for CDP-diacylglycerol that takes place in the endoplasmic reticulum. This second route may supplement this pathway. All membrane-localized enzymes are coloured dark green in the image. First, dihydroxyacetone phosphate (or glycerone phosphate) from glycolysis is used by the cytosolic enzyme glycerol-3-phosphate dehydrogenase [NAD(+)] to synthesize sn-glycerol 3-phosphate. Second, the mitochondrial outer membrane enzyme glycerol-3-phosphate acyltransferase esterifies an acyl-group to the sn-1 position of sn-glycerol 3-phosphate to form 1-acyl-sn-glycerol 3-phosphate (lysophosphatidic acid or LPA). Third, the enzyme 1-acyl-sn-glycerol-3-phosphate acyltransferase converts LPA into phosphatidic acid (PA or 1,2-diacyl-sn-glycerol 3-phosphate) by esterifying an acyl-group to the sn-2 position of the glycerol backbone. PA is then transferred to the inner mitochondrial membrane to continue cardiolipin synthesis. Fourth, magnesium-dependent phosphatidate cytidylyltransferase catalyzes the conversion of PA into CDP-diacylglycerol. Fifth, CDP-diacylglycerol--glycerol-3-phosphate 3-phosphatidyltransferase synthesizes phosphatidylglycerophosphate (PGP). Sixth, phosphatidylglycerophosphatase and protein-tyrosine phosphatase dephosphorylates PGP to form phosphatidylglycerol (PG). Last, cardiolipin synthase catalyzes the synthesis of cardiolipin by transferring a phosphatidyl group from a second CDP-diacylglycerol to PG. It requires a divalent metal cation cofactor.

## References
PMID 3027100, PMID 3755721, PMID 3015943, PMID 1721057, PMID 16682971, PMID 16141072